One subsystem of Escherichia_coli_K12_SEED_model (yw595/SEED), a genome-scale metabolic model of Escherichia coli K-12: 15 reactions and 12 genes.
The model file names no subsystems; reactions are grouped by the subsystem or pathway that their identifiers have in BiGG, VMH, KEGG or MetaCyc, so a group may be only a fragment of its pathway.

- O2 + L-Aspartate => H2O2 + H+ + Iminoaspartate in the cytosol. L-aspartate oxidase (EC 1.4.3.16), encoded by nadB.
- Glycerone-phosphate + Iminoaspartate => 2 H2O + Phosphate + H+ + Quinolinate in the cytosol. quinolinate synthase (EC 2.5.1.72), encoded by nadA.
- 2 H+ + PRPP + Quinolinate => CO2 + PPi + Nicotinate ribonucleotide in the cytosol. Nicotinate-nucleotide:pyrophosphate phosphoribosyltransferase (EC 2.4.2.19), encoded by nadC.
- ATP + Nicotinate ribonucleotide <=> PPi + Deamido-NAD in the cytosol. ATP:nicotinamide-nucleotide adenylyltransferase (EC 2.7.7.18), encoded by nadD.
- ATP + NH3 + Deamido-NAD => NAD + PPi + AMP in the cytosol. Deamino-NAD+:ammonia ligase (AMP-forming) (EC 6.3.1.5, 6.3.5.1), encoded by nadE.
- H2O + NAD => AMP + Nicotinamide ribonucleotide in the cytosol. NAD+ phosphohydrolase (EC 3.6.1.9), encoded by b2411orb3996.
- ATP + Nicotinamide ribonucleotide <=> NAD + PPi in the cytosol. ATP:nicotinamide-nucleotide adenylyltransferase (EC 2.7.7.18), encoded by b0639orb4390.
- H2O + Nicotinamide ribonucleotide => NH3 + Nicotinate ribonucleotide in the cytosol. Nicotinamide-D-ribonucleotide amidohydrolase (EC 3.5.1.42), encoded by unknown gene.
- H2O + Nicotinamide ribonucleotide <=> H+ + ribose-5-phosphate + Nicotinamide in the cytosol. Nicotinamide D-ribonucleotide phosphoribohydrolase (EC 3.2.2.14, 3.2.2.6), encoded by unknown gene.
- H2O + NAD <=> H+ + Nicotinamide + ADPribose in the cytosol. NAD+ glycohydrolase (EC 3.2.2.5), encoded by unknown gene.
- H2O + Nicotinamide => NH3 + Niacin in the cytosol. Nicotinamide amidohydrolase (EC 3.5.1.19, 3.5.1.4), encoded by pncA.
- H2O + ATP + PRPP + Niacin => ADP + Phosphate + PPi + Nicotinate ribonucleotide in the cytosol. nicotinic acid mononucleotide pyrophosphorylase (EC 2.4.2.11), encoded by pncB.
- ATP + NAD <=> NADP + ADP in the cytosol. ATP:NAD+ 2'-phosphotransferase (EC 2.7.1.23), encoded by nadK.
- H2O + NADP => NAD + Phosphate + H+ in the cytosol. NADP phosphatase (EC 3.1.3.-), encoded by unknown gene.
- NAD + NADPH => NADH + NADP in the cytosol. NADPH:NAD+ oxidoreductase (B-specific) (EC 1.6.1.2), encoded by b3962or(b1602andb1603).

Subsystem: Nicotinate and nicotinamide metabolism